Fructose and mannose metabolism in Chlorobium phaeobacteroides DSM 266
Subsystem of KBase model GCF_000015125.1, a genome-scale metabolic model of Chlorobium phaeobacteroides DSM 266. It holds 5 reactions and 6 genes.
The model file names no subsystems; reactions are grouped by the subsystem or pathway that their identifiers have in BiGG, VMH, KEGG or MetaCyc, so a group may be only a fragment of its pathway.

1. D-Fructose 1-phosphate D-glyceraldehyde-3-phosphate-lyase, EC 4.1.2.13
   D-fructose-1-phosphate <-> Glycerone-phosphate + D-Glyceraldehyde  (cytosol)
   Genes: CPHA266_RS06835

2. GDP-L-fucose:NADP+ 4-oxidoreductase (3,5-epimerizing), EC 1.1.1.271
   NADP + GDP-L-fucose <-> NADPH + H+ + GDP-4-dehydro-D-rhamnose  (cytosol)
   Genes: CPHA266_RS13530

3. D-Mannose 6-phosphate 1,6-phosphomutase, EC 5.4.2.8
   D-mannose-6-phosphate <-> D-Mannose1-phosphate  (cytosol)
   Genes: CPHA266_RS01995

4. GDP:D-mannose-1-phosphate guanylyltransferase, EC 2.7.7.22
   GDP + D-Mannose1-phosphate <-> Phosphate + GDP-mannose  (cytosol)
   Genes: CPHA266_RS13440 and CPHA266_RS12395

5. GDP-mannose 4,6-hydro-lyase (GDP-4-dehydro-6-deoxy-D-mannose-forming), EC 4.2.1.47
   GDP-mannose -> H2O + GDP-4-dehydro-D-rhamnose  (cytosol)
   Genes: CPHA266_RS13520